KBase model GCF_000019785.1: Cofactor and Prosthetic Group Biosynthesis
Organism: Leptothrix cholodnii SP-6
4 reactions and 4 genes.
The model file names no subsystems; reactions are grouped by the subsystem or pathway that their identifiers have in BiGG, VMH, KEGG or MetaCyc, so a group may be only a fragment of its pathway.

reaction | equation | compartment | EC | gene rule | PMID
rxn08180_c0: Biotin synthase | S-Adenosyl-L-methionine + S + Dethiobiotin → L-Methionine + H+ + BIOT + 5'-Deoxyadenosine | cytosol | 2.8.1.6 | LCHO_RS18135 | -
rxn05293_c0: 2C-methyl-D-erythritol 2,4 cyclodiphosphate dehydratase | NADH + H+ + 2-C-methyl-D-erythritol2-4-cyclodiphosphate → H2O + NAD + 1-Hydroxy-2-methyl-2-butenyl 4-diphosphate | cytosol | - | LCHO_RS14355 | -
rxn09310_c0: thiazole phosphate synthesis | ATP + L-Tyrosine + L-Cysteine + 1-deoxy-D-xylulose5-phosphate → H2O + CO2 + PPi + AMP + L-Alanine + 2 H+ + 4-Methyl-5--2-phosphoethyl-thiazole + 4-Hydroxy-benzylalcohol | cytosol | - | LCHO_RS07050 and LCHO_RS12150 | -
rxn10094_c0: S-adenosylmethione:2-demethylmenaquinone methyltransferase | S-Adenosyl-L-methionine + 2-Demethylmenaquinone 8 → S-Adenosyl-homocysteine + H+ + Menaquinone 8 | cytosol | - | - | -